Gut microbiome atlas model msp_1168: Folate biosynthesis
Organism: Peptoniphilus harei (metagenomic species pangenome msp_1168)
13 reactions.
The model file names no subsystems; reactions are grouped by the subsystem or pathway that their identifiers have in BiGG, VMH, KEGG or MetaCyc, so a group may be only a fragment of its pathway.

reaction | equation | compartment | EC | gene rule | PMID
rxn00302: GTP 7,8-8,9-dihydrolase | H2O + GTP => Formamidopyrimidine nucleoside triphosphate | cytosol | 3.5.4.16 | - | -
rxn03419: Formamidopyrimidine nucleoside triphosphate 7,8-8,9-dihydrolase | H2O + Formamidopyrimidine nucleoside triphosphate <=> Formate + H+ + 2,5-Diaminopyrimidine nucleoside triphosphate | cytosol | 3.5.4.16 | - | -
rxn03421: GTP 7,8-8,9-dihydrolase | 2,5-Diaminopyrimidine nucleoside triphosphate <=> 2,5-Diamino-6-(5'-triphosphoryl-3',4'-trihydroxy-2'-oxopentyl)- amino-4-oxopyrimidine | cytosol | 3.5.4.16, 6.-.-.- | - | -
rxn03174: 2-Amino-4-hydroxy-6-(erythro-1,2,3-trihydroxypropyl) | 2,5-Diamino-6-(5'-triphosphoryl-3',4'-trihydroxy-2'-oxopentyl)- amino-4-oxopyrimidine => H2O + 7,8-Dihydroneopterin 3'-triphosphate | cytosol | 3.5.4.16 | - | -
rxn02986: 2-Amino-4-hydroxy-6-(erythro-1,2,3-trihydroxypropyl) | 7,8-Dihydroneopterin 3'-triphosphate <=> H+ + Triphosphate + 6-Pyruvoyltetrahydropterin | cytosol | 4.2.3.12 | - | -
rxn01257: chorismate:L-glutamine aminotransferase | L-Glutamine + Chorismate => L-Glutamate + ADC | cytosol | 2.6.1.85 | - | -
rxn00689: Tetrahydrofolate:L-glutamate gamma-ligase (ADP-forming) | ATP + L-Glutamate + Tetrahydrofolate => ADP + Phosphate + H+ + THF-L-glutamate | cytosol | 6.3.2.17 | - | -
rxn01603: 7,8-dihydropteroate:L-glutamate ligase (ADP-forming) | ATP + L-Glutamate + Dihydropteroate => ADP + Phosphate + H+ + Dihydrofolate | cytosol | 6.3.2.12, 6.3.2.17 | - | -
rxn03841: 4-amino-4-deoxychorismate pyruvate-lyase | ADC => Pyruvate + H+ + ABEE | cytosol | 4.1.3.38 | - | -
rxn02200: 2-Amino-4-hydroxy-6-hydroxymethyl-7,8-dihydropteridine:4- | ABEE + 6-hydroxymethyl dihydropterin => H2O + Dihydropteroate | cytosol | 2.5.1.15 | - | -
rxn02201: 2-Amino-4-hydroxy-6-hydroxymethyl-7,8-dihydropteridine- | ABEE + 2-Amino-4-hydroxy-6-hydroxymethyl-7-8-dihydropteridinediphosphate => PPi + Dihydropteroate | cytosol | 2.5.1.15 | - | -
rxn02504: 2-Amino-4-hydroxy-6-(D-erythro-1,2,3-trihydroxypropyl)-7,8- | Dihydroneopterin <=> Glycolaldehyde + 6-hydroxymethyl dihydropterin | cytosol | 4.1.2.25 | - | -
rxn02503: ATP:2-amino-4-hydroxy-6-hydroxymethyl-7,8-dihydropteridine | ATP + 6-hydroxymethyl dihydropterin => AMP + 2-Amino-4-hydroxy-6-hydroxymethyl-7-8-dihydropteridinediphosphate | cytosol | 2.7.6.3 | - | -